One subsystem of AAA028I14 (joshamilton/Hamilton_acI_2017), a genome-scale metabolic model of an organism or community that the file does not name: 5 reactions and 5 genes.
The model file names no subsystems; reactions are grouped by the subsystem or pathway that their identifiers have in BiGG, VMH, KEGG or MetaCyc, so a group may be only a fragment of its pathway.

1. N-(L-Argininosuccinate) arginie-lyase, EC 4.3.2.1
   L-Argininosuccinate <-> L-Arginine + Fumarate  (cytosol)
   Genes: AAA028I14_CDS_1162

2. L-Glutamate:ammonia ligase (ADP-forming), EC 6.3.1.2
   L-Glutamate -> L-Glutamine  (cytosol)
   Genes: AAA028I14_CDS_1261 or AAA028I14_CDS_837

3. L-Glutamate:NADP+ oxidoreductase (deaminating), EC 1.4.1.3, 1.4.1.4
   L-Glutamate <-> 2-Oxoglutarate  (cytosol)
   Genes: AAA028I14_CDS_1003

4. L-Glutamate:NAD+ oxidoreductase (deaminating), EC 1.4.1.2, 1.4.1.3, 1.4.1.4
   L-Glutamate <-> 2-Oxoglutarate  (cytosol)
   Genes: AAA028I14_CDS_1003

5. L-Alanine:NAD+ oxidoreductase (deaminating), EC 1.4.1.1
   L-Alanine <-> Pyruvate  (cytosol)
   Genes: AAA028I14_CDS_1595

Subsystem: Alanine, aspartate and glutamate metabolism